AGORA2 Escherichia coli O104 H4 str 01 09591: Phenylalanine metabolism
Organism: Escherichia coli O104 H4 str 01 09591
33 reactions and 40 genes.

- 3-hydroxycinnamic acid + H+ + NADH + O2 -> 2,3-dihydroxicinnamic acid + H2O + NAD+ in the cytosol. 3-hydroxycinnamate hydroxylase (EC 1.14.13.-), encoded by HUSEC41_RS01845.
- 2,3-dihydroxicinnamic acid + O2 -> H+ + 2-hydroxy-6-ketononatrienedioate in the cytosol. 2,3-dihydroxycinnamate 1,2-dioxygenase (EC 1.13.11.16), encoded by HUSEC41_RS01850.
- H2O + 2-hydroxy-6-ketononatrienedioate -> Fumarate + H+ + 2-Oxopent-4-enoate in the cytosol. 2-hydroxy-6-ketononotrienedioate hydrolase (EC 3.7.1.14), encoded by HUSEC41_RS01855.
- H2O + 2-Oxopent-4-enoate -> 4-Hydroxy-2-oxopentanoate in the cytosol. 2-oxopent-4-enoate hydratase (EC 4.2.1.80), encoded by WP_000160720.1 or HUSEC41_RS01860.
- 4-Hydroxy-2-oxopentanoate -> Acetaldehyde + Pyruvate in the cytosol. 4-hydroxy-2-oxopentanoate aldolase (EC 4.1.3.39), encoded by (HUSEC41_RS01870 or WP_001013499.1) or (WP_001013499.1 or HUSEC41_RS01870).
- 3-(3-hydroxy-phenyl)propionate + H+ + NADH + O2 -> 3-(2,3-Dihydroxyphenyl)propanoate + H2O + NAD+ in the cytosol. 3-(3-hydroxy-phenyl)propionate hydroxylase (EC 1.14.13.-), encoded by HUSEC41_RS01845.
- 3-(2,3-Dihydroxyphenyl)propanoate + O2 -> H+ + 2-Hydroxy-6-oxonona-2,4-diene-1,9-dioate in the cytosol. 2,3-dihydroxypheylpropionate 1,2-dioxygenase (EC 1.13.11.16), encoded by HUSEC41_RS01850.
- H2O + 2-Hydroxy-6-oxonona-2,4-diene-1,9-dioate -> H+ + 2-Oxopent-4-enoate + Succinate in the cytosol. 2-hydroxy-6-ketonona-2,4-dienedioic acid hydrolase (EC 3.7.1.-), encoded by HUSEC41_RS01855.
- trans-Cinnamate + H+ + NADH + O2 -> cis-3-(3-carboxyethenyl)-3,5-cyclohexadiene-1,2-diol + NAD+ in the cytosol. Cinnamate dioxygenase (EC 1.14.12.19, 1.14.12.-), encoded by HUSEC41_RS14485 or HUSEC41_RS14490.
- cis-3-(3-carboxyethenyl)-3,5-cyclohexadiene-1,2-diol + NAD+ -> 2,3-dihydroxicinnamic acid + H+ + NADH in the cytosol. 2,3-dihydroxycinnamate dehydrogenase (EC 1.3.1.87), encoded by HUSEC41_RS14500.
- D-Erythrose 4-phosphate + H2O + Phosphoenolpyruvate -> 2-Dehydro-3-deoxy-D-arabino-heptonate 7-phosphate + phosphate in the cytosol. 3-deoxy-D-arabino-heptulosonate 7-phosphate synthetase (EC 4.1.2.15), encoded by unknown gene and (HUSEC41_RS09640 or HUSEC41_RS03935 or HUSEC41_RS14830) and unknown gene.
- 2-Dehydro-3-deoxy-D-arabino-heptonate 7-phosphate -> 3-Dehydroquinate + phosphate in the cytosol. 3-dehydroquinate synthase (EC 4.2.3.4), encoded by HUSEC41_RS19465 or WP_000439846.1.
- 3-Dehydroquinate -> 3-Dehydroshikimate + H2O in the cytosol. 3-dehydroquinate dehydratase, irreversible (EC 4.2.1.10), encoded by HUSEC41_RS09575.
- 3-Dehydroshikimate + H+ + NADPH <-> NADP+ + Shikimate in the cytosol. shikimate dehydrogenase (EC 1.1.1.25), encoded by HUSEC41_RS18970 or HUSEC41_RS09570 or WP_000727834.1 or WP_000451211.1 or WP_000383460.1.
- NAD+ + Shikimate <-> 3-Dehydroshikimate + H+ + NADH in the cytosol. shikimate:NAD+ 3-oxidoreductase, encoded by WP_000383460.1.
- ATP + Shikimate -> ADP + H+ + Shikimate 5-phosphate in the cytosol. shikimate kinase (EC 2.7.1.71), encoded by 1042803.5.3761_1.peg.
- Phosphoenolpyruvate + Shikimate 5-phosphate <-> 5-O-(1-Carboxyvinyl)-3-phosphoshikimate + phosphate in the cytosol. 3-phosphoshikimate 1-carboxyvinyltransferase (EC 2.5.1.19), encoded by 1042803.5.972_6.peg.
- 5-O-(1-Carboxyvinyl)-3-phosphoshikimate -> chorismate + phosphate in the cytosol. chorismate synthase (EC 4.2.3.5), encoded by 1042803.5.2565_9.peg.
- chorismate -> Prephenate in the cytosol. chorismate mutase (EC 5.4.99.5), encoded by 1042803.5.2845_10_13.peg or 1042803.5.2846_10_23.peg or 1042803.5.475_10.peg.
- L-Arogenate + 2-Oxoglutarate <-> L-glutamate + Prephenate in the cytosol. L-arogenate aminotransferase, encoded by HUSEC41_RS17865 or WP_001297164.1.
- 2-Oxoglutarate + L-phenylalanine <-> L-glutamate + keto-phenylpyruvate in the cytosol. Phenylalanine Transaminase (EC 2.6.1.1, 2.6.1.42, 2.6.1.5, 2.6.1.57, 2.6.1.58, 2.6.1.9), encoded by 1042803.5.1566_21.peg or 1042803.5.2261_20.peg or 1042803.5.4533_16.peg or 1042803.5.4857_21.peg or 1042803.5.995_21.peg or 1042803.5.996_21.peg.
- L-Arogenate + Oxaloacetate <-> L-aspartate + Prephenate in the cytosol. L-arogenate:2-oxoglutarate aminotransferase (EC 2.6.1.57), encoded by 1042803.5.1566_21.peg or 1042803.5.2261_20.peg or 1042803.5.4533_16.peg or 1042803.5.4857_21.peg or 1042803.5.995_21.peg or 1042803.5.996_21.peg.
- H+ + Prephenate -> CO2 + H2O + keto-phenylpyruvate in the cytosol. prephenate dehydratase (EC 4.2.1.51), encoded by 1042803.5.2845_10_13.peg.
- NADP+ + Quinate <-> 3-Dehydroquinate + H+ + NADPH in the cytosol. L-quinate:NADP+ 3-oxidoreductase, encoded by WP_000383460.1.
- NAD+ + Quinate <-> 3-Dehydroquinate + H+ + NADH in the cytosol. Quinate:NAD+ 5-oxidoreductase, encoded by WP_000383460.1.
- H+ + Melilotate + NADH + O2 -> 3-(2,3-Dihydroxyphenyl)propanoate + H2O + NAD+ in the cytosol. Melilotate 3-monooxygenase (EC 1.14.13.4), encoded by HUSEC41_RS01845.
- H+ + L-phenylalanine -> CO2 + 2-phenylethanamine in the cytosol. L-Phenylalanine Carboxy-Lyase (EC 4.1.1.28, 4.1.1.53), encoded by WP_001005579.1 or HUSEC41_RS22845.
- H+ + NADH + O2 + Phenylpropanoate -> cis-3-(3-carboxyethyl)-3,5-cyclohexadiene-1,2-diol + NAD+ in the cytosol. Phenylpropanoate Dioxygenase (EC 1.14.12.19), encoded by HUSEC41_RS14485 or HUSEC41_RS14490 or (unknown gene and HUSEC41_RS14495).
- cis-3-(3-carboxyethyl)-3,5-cyclohexadiene-1,2-diol + NAD+ -> 3-(2,3-Dihydroxyphenyl)propanoate + H+ + NADH in the cytosol. 2,3-dihydroxyphenylpropionate dehydrogenase (EC 1.3.1.87), encoded by HUSEC41_RS14500.
- H2O + NAD+ + phenylacetaldehyde -> 2 H+ + NADH + phenylacetate in the cytosol. Phenylacetaldehyde:NAD+ Oxidoreductase Phenylalanine Metabolism Styrene Degradation (EC 1.2.1.5), encoded by WP_000138619.1 or HUSEC41_RS07965.
- ATP + CoA + phenylacetate -> AMP + phenylacetyl-CoA(4-) + Diphosphate in the cytosol. Phenylacetate Coenzyme A Ligase (EC 6.2.1.30), no gene assigned.
- H2O + O2 + phenylacetyl-CoA(4-) -> cis-dihydrodiol derivative of phenylacetyl-CoA in the cytosol. predicted multicomponent oxygenase/reductase subunit for phenylacetic acid degradation (EC 1.14.13.149), no gene assigned.
- CoA + cis-dihydrodiol derivative of phenylacetyl-CoA + H2O -> Acetyl-CoA + 3-hydroxyadipyl-CoA in the cytosol. Beta-ketoadipyl-CoA thiolase (EC 2.3.1.16), no gene assigned.

Genes: HUSEC41_RS01845, 1042803.5.2845_10_13.peg, 1042803.5.2846_10_23.peg, 1042803.5.475_10.peg, 1042803.5.2565_9.peg, HUSEC41_RS14485, HUSEC41_RS14490, HUSEC41_RS09640, HUSEC41_RS03935, HUSEC41_RS14830, HUSEC41_RS14500, HUSEC41_RS01850, HUSEC41_RS19465, WP_000439846.1, HUSEC41_RS09575, HUSEC41_RS01855, HUSEC41_RS01870, WP_001013499.1, HUSEC41_RS17865, WP_001297164.1, 1042803.5.1566_21.peg, 1042803.5.2261_20.peg, 1042803.5.4533_16.peg, 1042803.5.4857_21.peg, 1042803.5.995_21.peg, 1042803.5.996_21.peg, WP_000160720.1, HUSEC41_RS01860, WP_001005579.1, HUSEC41_RS22845, HUSEC41_RS14495, 1042803.5.972_6.peg, WP_000383460.1, HUSEC41_RS18970, HUSEC41_RS09570, WP_000727834.1, WP_000451211.1, 1042803.5.3761_1.peg, WP_000138619.1, HUSEC41_RS07965